Reactions with no subsystem in Leptothrix cholodnii (strain ATCC 51168 / LMG 8142 / SP-6) (part 1 of 6)
Subsystem of Path2Models BMID000000140381, a genome-scale metabolic model of Leptothrix cholodnii (strain ATCC 51168 / LMG 8142 / SP-6). It holds 858 reactions and 693 genes.

1. R05062, EC 1.1.2.8, 1.1.99.8
   prop-2-ynal + pyrroloquinoline quinol(3-) <-> prop-2-yn-1-ol + pyrroloquinoline quinone  (intracellular)
   Genes: Lcho_1811

2. Cystathionine L-homocysteine-lyase (deaminating), EC 4.4.1.8
   H2O + cystathionine <-> homocysteine zwitterion + NH4(+) + pyruvate  (intracellular)
   Genes: Lcho_2056

3. MNXR2930_i, EC 2.1.1.10
   H(+) + 2 L-methionine zwitterion <-> S-methyl-L-methionine zwitterion + homocysteine zwitterion  (intracellular)
   Genes: MetaCyc_GHYL_3314_MONOMER

4. MNXR61902_i, EC 3.5.1.44
   H2O + a [protein]-L-glutamine <-> NH4(+) + peptidyl-glutamate  (intracellular)
   Genes: MetaCyc_GHYL_710_MONOMER

5. MNXR61903_i, EC 2.1.1.80
   S-adenosyl-L-methionine + peptidyl-glutamate <-> a protein-L-glutamate--O5-methyl-ester + S-adenosyl-L-homocysteine  (intracellular)
   Genes: MetaCyc_GHYL_340_MONOMER or MetaCyc_GHYL_709_MONOMER or MetaCyc_GHYL_1547_MONOMER

6. MNXR62022_i, EC 3.1.1.61
   methanol + peptidyl-glutamate <-> a protein-L-glutamate--O5-methyl-ester + H2O  (intracellular)
   Genes: MetaCyc_GHYL_342_MONOMER or MetaCyc_GHYL_711_MONOMER or MetaCyc_GHYL_1545_MONOMER or MetaCyc_GHYL_3849_MONOMER

7. MNXR24845_i, EC 2.1.1.33
   S-adenosyl-L-homocysteine + N7-methylguanine46 in tRNA <-> guanine46 in tRNA + S-adenosyl-L-methionine  (intracellular)
   Genes: MetaCyc_GHYL_1940_MONOMER

8. MNXR49040_i, EC 2.8.1.6
   H(+) + biotin + 2 5'-deoxyadenosine + 2 L-methionine zwitterion + an unsulfurated sulfur acceptor <-> dethiobiotin(1-) + 2 S-adenosyl-L-methionine + S-sulfanyl-[acceptor]  (intracellular)
   Genes: MetaCyc_GHYL_3692_MONOMER

9. MNXR49860_i, EC 2.8.1.-
   H(+) + S-adenosyl-L-homocysteine + 5'-deoxyadenosine + L-methionine zwitterion + an unsulfurated sulfur acceptor + 2-methylthio-N-6-isopentyl adenosine-37 tRNA <-> 2 S-adenosyl-L-methionine + N-6-isopentyl adenosine-37 tRNA + S-sulfanyl-[acceptor]  (intracellular)
   Genes: MetaCyc_GHYL_590_MONOMER or MetaCyc_GHYL_2749_MONOMER

10. MNXR57541_i, EC 2.1.1.221
   H(+) + S-adenosyl-L-homocysteine + N1-methylguanine9 in tRNA <-> guanine9 in tRNA + S-adenosyl-L-methionine  (intracellular)
   Genes: MetaCyc_GHYL_691_MONOMER

11. MNXR57540_i, EC 2.1.1.228
   H(+) + S-adenosyl-L-homocysteine + N1-methylguanine37 in tRNA <-> guanine37 in tRNA + S-adenosyl-L-methionine  (intracellular)
   Genes: MetaCyc_GHYL_691_MONOMER

12. MNXR710_i, EC 2.1.1.163
   H(+) + S-adenosyl-L-homocysteine + menaquinol-8 <-> S-adenosyl-L-methionine + 2-demethylmenaquinol-8  (intracellular)
   Genes: MetaCyc_GHYL_727_MONOMER or MetaCyc_GHYL_3560_MONOMER

13. RXN-13826
   precorrin-7: C44H52N4O14 + S-adenosyl-L-methionine <-> precorrin-8X(7-) + S-adenosyl-L-homocysteine + 2 H(+)  (intracellular)

14. RXN-13824
   precorrin-6B + S-adenosyl-L-methionine <-> precorrin-7: C44H52N4O14 + S-adenosyl-L-homocysteine + CO(2) + 3 H(+)  (intracellular)

15. MNXR32316_i, EC 2.1.1.152
   H(+) + S-adenosyl-L-homocysteine + acetate + precorrin-6A <-> precorrin-5(8-) + S-adenosyl-L-methionine + H2O  (intracellular)

16. MNXR36765_i, EC 2.1.1.131
   2 H(+) + precorrin-4(8-) + S-adenosyl-L-homocysteine <-> S-adenosyl-L-methionine + precorrin-3B  (intracellular)

17. MNXR37261_i, EC 1.14.13.83
   H2O + NAD(+) + precorrin-3B <-> H(+) + NADH(2-) + precorrin-3A(7-) + dioxygen  (intracellular)

18. 2-Propyn-1-al:NAD+ oxidoreductase, EC 1.2.1.3
   H2O + prop-2-ynal + NAD(+) <-> 2 H(+) + NADH(2-) + propynoate  (intracellular)
   Genes: Lcho_0565 or Lcho_0928 or Lcho_1119 or Lcho_2104 or Lcho_4351

19. Hydrogen:NAD+ oxidoreductase, EC 1.12.1.2, 1.8.1.15
   H(+) + NADH(2-) <-> NAD(+) + H2  (intracellular)
   Genes: Lcho_1461 or Lcho_1462

20. R09094
   H(+) + formate <-> CO(2) + H2  (intracellular)
   Genes: Lcho_2750 or Lcho_2752 or Lcho_3725 or Lcho_3727 or Lcho_3728

21. pyruvate:NAD+ 2-oxidoreductase (CoA-acetylating), EC 1.2.1.-, 1.2.1.51, 1.2.4.1, 1.8.1.4, 2.3.1.12
   CoA + pyruvate + NAD(+) <-> NADH(2-) + CO(2) + acetyl-CoA(4-)  (intracellular)
   Genes: Lcho_1646 or Lcho_1647 or Lcho_1648 or Lcho_2149 or Lcho_2150 or Lcho_2151 or Lcho_2881 or MetaCyc_GHYL_1665_MONOMER

22. Acetyl-CoA:carbon-dioxide ligase (ADP-forming), EC 6.4.1.2
   acetyl-CoA(4-) + Carboxybiotin-carboxyl-carrier protein <-> malonyl-CoA(5-) + Holo-[carboxylase]  (intracellular)
   Genes: Lcho_1672 or Lcho_1684 or Lcho_3985 or Lcho_3986

23. biotin-carboxyl-carrier-protein:carbon-dioxide ligase (ADP-forming), EC 6.3.4.14
   ATP + bicarbonate + Holo-[carboxylase] <-> Carboxybiotin-carboxyl-carrier protein + ADP + phosphate  (intracellular)
   Genes: Lcho_3986 or Lcho_1672 or Lcho_1684 or Lcho_3985

24. MNXR63950_i, EC 2.3.1.16, 2.3.1.n11
   CoA + 3-oxo-5,6-dehydrosuberyl-CoA <-> acetyl-CoA(4-) + 2,3-dehydroadipyl-CoA  (intracellular)
   Genes: MetaCyc_GHYL_840_MONOMER

25. MNXR63951_i, EC 4.2.1.17
   H2O + 2,3-dehydroadipyl-CoA <-> 3-hydroxyadipyl-CoA  (intracellular)
   Genes: MetaCyc_GHYL_266_MONOMER or MetaCyc_GHYL_1005_MONOMER or MetaCyc_GHYL_1207_MONOMER or MetaCyc_GHYL_1213_MONOMER or MetaCyc_GHYL_1309_MONOMER or MetaCyc_GHYL_2109_MONOMER or MetaCyc_GHYL_2151_MONOMER or MetaCyc_GHYL_2442_MONOMER or MetaCyc_GHYL_2490_MONOMER or MetaCyc_GHYL_3616_MONOMER or MetaCyc_GHYL_3710_MONOMER or MetaCyc_GHYL_4084_MONOMER

26. MNXR63203_i
   H(+) + 3-hydroxyadipyl-CoA <-> 3,6-lactone of 3-hydroxyadinyl-CoA + H2O  (intracellular)

27. MNXR55229_i
   3 H(+) + acetyl-CoA(4-) + 3-hydroxyadipyl-CoA <-> CoA + 2-[(1R,6S)-1,6-dihydroxycyclohexa-2,4-dien-1-yl]acetyl-coA + 2 H2O  (intracellular)
   Genes: MetaCyc_GHYL_266_MONOMER or MetaCyc_GHYL_1207_MONOMER or MetaCyc_GHYL_1213_MONOMER or MetaCyc_GHYL_1309_MONOMER or MetaCyc_GHYL_2109_MONOMER or MetaCyc_GHYL_2151_MONOMER or MetaCyc_GHYL_2442_MONOMER or MetaCyc_GHYL_2490_MONOMER or MetaCyc_GHYL_3710_MONOMER or MetaCyc_GHYL_4084_MONOMER

28. MNXR63213_i, EC 2.3.1.174
   CoA + 3-oxoadipyl-CoA(5-) <-> acetyl-CoA(4-) + succinyl-CoA  (intracellular)
   Genes: MetaCyc_GHYL_853_MONOMER or MetaCyc_GHYL_840_MONOMER

29. MNXR64155_i, EC 2.8.3.5
   acetoacetate + succinyl-CoA <-> succinate(2-) + acetoacetyl-CoA  (intracellular)
   Genes: MetaCyc_GHYL_842_MONOMER or MetaCyc_GHYL_2017_MONOMER or MetaCyc_GHYL_2018_MONOMER

30. MNXR61626_i, EC 1.1.1.157
   H(+) + NADPH + acetoacetyl-CoA <-> (S)-3-hydroxybutanoyl-CoA(4-) + NADP(+)  (intracellular)
   Genes: MetaCyc_GHYL_1214_MONOMER or MetaCyc_GHYL_3677_MONOMER or MetaCyc_GHYL_3711_MONOMER

31. MNXR62429_i, EC 1.1.1.35
   H(+) + NADH(2-) + acetoacetyl-CoA <-> (S)-3-hydroxybutanoyl-CoA(4-) + NAD(+)  (intracellular)
   Genes: MetaCyc_GHYL_854_MONOMER or MetaCyc_GHYL_4086_MONOMER

32. 2-Oxoglutarate dehydrogenase complex, EC 1.2.1.52, 1.2.4.2, 1.8.1.4, 2.3.1.61
   CoA + 2-oxoglutarate + NAD(+) <-> NADH(2-) + CO(2) + succinyl-CoA(5-)  (intracellular)
   Genes: Lcho_1648 or Lcho_2881 or Lcho_2883 or Lcho_2884

33. 2-oxoglutarate:[dihydrolipoyllysine-residue succinyltransferase]-lipoyllysine 2-oxidoreductase (decarboxylating, acceptor-succinylating), EC 1.2.4.2
   2 H(+) + 2-oxoglutarate + Enzyme N6-(lipoyl)lysine <-> CO(2) + [Dihydrolipoyllysine-residue succinyltransferase] S-succinyldihydrolipoyllysine  (intracellular)
   Genes: Lcho_1648 or Lcho_2881 or Lcho_2883 or Lcho_2884

34. RXN-13158.c, EC 1.1.1.85
   NAD(+) + (2R,3S)-3-isopropylmalate(2-) <-> NADH(2-) + CO(2) + 4-methyl-2-oxopentanoate  (intracellular)
   Genes: Lcho_1677 or MetaCyc_GHYL_1697_MONOMER

35. MNXR37414_i, EC 2.3.1.47
   H(+) + a pimelyl-[acp] + L-alanine zwitterion <-> 8-amino-7-oxononanoic acid zwitterion + CO(2) + holo-[acyl-carrier protein]  (intracellular)
   Genes: MetaCyc_GHYL_3690_MONOMER

36. MNXR63809_i, EC 2.3.1.-
   holo-[acyl-carrier protein] + malonyl-CoA <-> CoA + a malonate decarboxylase (malonyl form)  (intracellular)

37. MNXR23977_i, EC 2.3.1.187
   malonate(2-) + a malonate decarboxylase (acetyl form) <-> acetate + a malonate decarboxylase (malonyl form)  (intracellular)

38. MNXR23978_i, EC 4.1.1.87
   H(+) + a malonate decarboxylase (malonyl form) <-> CO(2) + a malonate decarboxylase (acetyl form)  (intracellular)
   Genes: MetaCyc_GHYL_76_MONOMER or MetaCyc_GHYL_77_MONOMER or MetaCyc_GHYL_79_MONOMER

39. R03758, EC 1.1.1.103
   2 H(+) + L-2-amino-3-oxobutanoate <-> ammonioacetone + CO(2)  (intracellular)

40. MNXR20554_i, EC 1.2.4.4
   (S)-3-methyl-2-oxovalerate + an [apo BCAA dehydrogenase E2 protein] N6-lipoyl-L-lysine <-> [lipoamide acyltransferase] N6-S-[2-methylbutanoyl]dihydrolipoyl-L-lysine + CO(2)  (intracellular)

41. MNXR37192_i, EC 2.3.1.168
   2-methylbutanoyl-CoA + an [apo BCAA dehydrogenase E2 protein] N6-dihydrolipoyl-L-lysine <-> [lipoamide acyltransferase] N6-S-[2-methylbutanoyl]dihydrolipoyl-L-lysine + CoA  (intracellular)

42. (S)-3-methyl-2-oxopentanoate:NAD+ 2-oxidoreductase (CoA-methylbutanoylating), EC 1.2.1.-, 1.2.1.25
   CoA + (S)-3-methyl-2-oxovalerate + NAD(+) <-> NADH(2-) + CO(2) + 2-methylbutanoyl-CoA  (intracellular)
   Genes: MetaCyc_GHYL_2930_MONOMER

43. MNXR36760_i, EC 1.3.8.5
   an oxidized electron-transfer flavoprotein + 2-methylbutanoyl-CoA <-> a reduced electron-transfer flavoprotein + 2-methylbut-2-enoyl-CoA  (intracellular)

44. MNXR62076_i, EC 1.3.8.-
   an oxidized electron-transfer flavoprotein + propanoyl-CoA <-> a reduced electron-transfer flavoprotein + acryloyl-CoA(4-)  (intracellular)

45. MNXR20180_i, EC 1.3.8.1
   crotonoyl-CoA(4-) + a reduced electron-transfer flavoprotein <-> an oxidized electron-transfer flavoprotein + butanoyl-CoA  (intracellular)

46. MNXR61857_i, EC 1.3.8.-
   an oxidized electron-transfer flavoprotein + a 2,3,4-saturated fatty acyl CoA <-> a reduced electron-transfer flavoprotein + a trans-2-enoyl-CoA  (intracellular)

47. MNXR61470_i, EC 1.5.5.1
   a reduced electron-transfer flavoprotein + L-glutamine residue <-> an ubiquinol + an oxidized electron-transfer flavoprotein  (intracellular)
   Genes: MetaCyc_GHYL_158_MONOMER or MetaCyc_GHYL_1209_MONOMER or MetaCyc_GHYL_1388_MONOMER or MetaCyc_GHYL_2103_MONOMER

48. MNXR62271_i, EC 1.1.5.5
   ethanol + L-glutamine residue <-> an ubiquinol + acetaldehyde  (intracellular)
   Genes: MetaCyc_GHYL_894_MONOMER or MetaCyc_GHYL_1245_MONOMER or MetaCyc_GHYL_2207_MONOMER or MetaCyc_GHYL_2787_MONOMER or MetaCyc_GHYL_3695_MONOMER

49. MNXR61449_i, EC 1.10.2.2
   2 a reduced c-type cytochrome + L-glutamine residue <-> an ubiquinol + 2 ferricytochrome c  (intracellular)
   Genes: MetaCyc_GHYL_939_MONOMER or MetaCyc_GHYL_3600_MONOMER

50. MNXR61961_i, EC 1.1.5.2
   beta-D-glucose + L-glutamine residue <-> an ubiquinol + D-glucono-1,5-lactone  (intracellular)
   Genes: MetaCyc_GHYL_3425_MONOMER

51. MNXR63900_i, EC 1.1.5.3
   L-glutamine residue + sn-glycerol 3-phosphate(2-) <-> an ubiquinol + glycerone phosphate  (intracellular)
   Genes: MetaCyc_GHYL_3267_MONOMER

52. MNXR21696_i, EC 2.1.1.64
   H(+) + an ubiquinol + S-adenosyl-L-homocysteine <-> S-adenosyl-L-methionine + a demethylated ubiquinol  (intracellular)
   Genes: MetaCyc_GHYL_968_MONOMER

53. MNXR4115_i, EC 2.1.1.130
   H(+) + precorrin-3A(7-) + S-adenosyl-L-homocysteine <-> S-adenosyl-L-methionine + precorrin-2(7-)  (intracellular)

54. MNXR63613_i, EC 4.99.1.3
   4 H(+) + cobalt-precorrin-2 <-> precorrin-2(7-) + Co(2+)  (intracellular)

55. MNXR6043_i, EC 2.1.1.107
   S-adenosyl-L-homocysteine + precorrin-2(7-) <-> S-adenosyl-L-methionine + precorrin-1(8-)  (intracellular)
   Genes: MetaCyc_GHYL_1659_MONOMER

56. S-adenosyl-L-methionine:uroporphyrinogen-III C-methyltransferase, EC 2.1.1.107
   H(+) + S-adenosyl-L-homocysteine + precorrin-1(8-) <-> S-adenosyl-L-methionine + uroporphyrinogen III(8-)  (intracellular)
   Genes: MetaCyc_GHYL_3662_MONOMER or MetaCyc_GHYL_3825_MONOMER

57. MNXR9219_i, EC 2.1.1.196
   2 H(+) + S-adenosyl-L-methionine + cobalt-precorrin-7 <-> CO(2) + S-adenosyl-L-homocysteine + cobalt-precorrin-8x  (intracellular)

58. MNXR37818_i
   cobalt-precorrin-8x <-> cobyrinate  (intracellular)

59. MNXR63614_i, EC 6.3.5.11
   2 H2O + 2 ATP + 2 L-glutamine zwitterion + cobyrinate <-> 3 H(+) + 2 ADP + 2 L-glutamate + 2 phosphate + cob(II)yrinic acid a,c diamide(4-)  (intracellular)
   Genes: MetaCyc_GHYL_707_MONOMER or MetaCyc_GHYL_791_MONOMER or MetaCyc_GHYL_1085_MONOMER or MetaCyc_GHYL_4254_MONOMER

60. MNXR62101_i, EC 1.16.8.1
   3 H(+) + flavin mononucleotide + 2 cob(I)yrinate a,c-diamide <-> FMNH2 + 2 cob(II)yrinic acid a,c diamide(4-)  (intracellular)

61. MNXR23444_i, EC 1.14.99.40
   H(+) + NADH(2-) + FMNH2 + dioxygen <-> 5,6-dimethylbenzimidazole + D-erythrose 4-phosphate(2-) + unknown + NAD(+)  (intracellular)

62. MNXR24134_i
   selenophosphate + tRNA containing 5-methylaminomethyl-2-thiouridylate <-> tRNA containing 5-methylaminomethyl-2-selenouridine + unknown  (intracellular)
   Genes: MetaCyc_GHYL_2118_MONOMER

63. MNXR22914_i, EC 1.1.1.1
   H(+) + NADH(2-) + 3-methylthiopropanal <-> 3-methylthiopropanol + NAD(+)  (intracellular)
   Genes: MetaCyc_GHYL_894_MONOMER or MetaCyc_GHYL_1245_MONOMER or MetaCyc_GHYL_2207_MONOMER or MetaCyc_GHYL_2787_MONOMER or MetaCyc_GHYL_3695_MONOMER

64. Secondary_alcohol:NAD+ oxidoreductase, EC 1.1.1.1, 1.1.1.-
   H(+) + NADH(2-) + ketone <-> a secondary alcohol + NAD(+)  (intracellular)
   Genes: MetaCyc_GHYL_894_MONOMER or MetaCyc_GHYL_1245_MONOMER or MetaCyc_GHYL_2207_MONOMER or MetaCyc_GHYL_2787_MONOMER or MetaCyc_GHYL_3695_MONOMER

65. MNXR21100_i, EC 1.1.1.1
   H(+) + NADH(2-) + 3-methoxy-4-hydroxyphenylglycolaldehyde <-> 3-methoxy-4-hydroxyphenylglycol + NAD(+)  (intracellular)
   Genes: MetaCyc_GHYL_894_MONOMER or MetaCyc_GHYL_1245_MONOMER or MetaCyc_GHYL_2207_MONOMER or MetaCyc_GHYL_2787_MONOMER or MetaCyc_GHYL_3695_MONOMER

66. RXN66-478
   phytol + NAD(+) <-> phytenal: C20H38O + NADH(2-) + H(+)  (intracellular)
   Genes: MetaCyc_GHYL_894_MONOMER or MetaCyc_GHYL_1245_MONOMER or MetaCyc_GHYL_2207_MONOMER or MetaCyc_GHYL_2787_MONOMER or MetaCyc_GHYL_3695_MONOMER

67. 3-Methylbutanol:NAD(P) oxidoreductase, EC 1.1.1.1, 1.1.1.265
   H(+) + NADH(2-) + 3-methylbutanal <-> isoamylol + NAD(+)  (intracellular)
   Genes: MetaCyc_GHYL_894_MONOMER or MetaCyc_GHYL_1245_MONOMER or MetaCyc_GHYL_2207_MONOMER or MetaCyc_GHYL_2787_MONOMER or MetaCyc_GHYL_3695_MONOMER

68. acetyl-CoA:acetoin O-acetyltransferase, EC 2.3.1.190
   H(+) + NADH(2-) + acetyl-CoA(4-) + acetaldehyde <-> CoA + acetoin + NAD(+)  (intracellular)

69. MNXR22689_i, EC 1.1.1.1
   H(+) + NADH(2-) + 3-indoleglycolaldehyde <-> NAD(+) + indole-3-glycol  (intracellular)
   Genes: MetaCyc_GHYL_894_MONOMER or MetaCyc_GHYL_1245_MONOMER or MetaCyc_GHYL_2207_MONOMER or MetaCyc_GHYL_2787_MONOMER or MetaCyc_GHYL_3695_MONOMER

70. MNXR22890_i, EC 1.1.1.1
   H(+) + NADH(2-) + isobutyraldehyde <-> isobutanol + NAD(+)  (intracellular)
   Genes: MetaCyc_GHYL_894_MONOMER or MetaCyc_GHYL_1245_MONOMER or MetaCyc_GHYL_2207_MONOMER or MetaCyc_GHYL_2787_MONOMER or MetaCyc_GHYL_3695_MONOMER

71. MNXR22908_i, EC 1.1.1.1
   H(+) + NADH(2-) + 2-methylbutanal <-> 2-methylbutan-1-ol + NAD(+)  (intracellular)
   Genes: MetaCyc_GHYL_894_MONOMER or MetaCyc_GHYL_1245_MONOMER or MetaCyc_GHYL_2207_MONOMER or MetaCyc_GHYL_2787_MONOMER or MetaCyc_GHYL_3695_MONOMER

72. MNXR21032_i, EC 1.1.1.1
   H(+) + NADH(2-) + (5-hydroxyindol-3-yl)acetaldehyde <-> NAD(+) + 5-hydroxytryptophol  (intracellular)
   Genes: MetaCyc_GHYL_894_MONOMER or MetaCyc_GHYL_1245_MONOMER or MetaCyc_GHYL_2207_MONOMER or MetaCyc_GHYL_2787_MONOMER or MetaCyc_GHYL_3695_MONOMER

73. MNXR61443_i, EC 1.1.1.178
   H(+) + NADH(2-) + 2-methylacetoacetyl-CoA(4-) <-> 2-methyl-3-hydroxybutyryl-CoA + NAD(+)  (intracellular)
   Genes: MetaCyc_GHYL_2601_MONOMER

74. MNXR64201_i, EC 4.2.1.17
   H2O + 2-methylbut-2-enoyl-CoA <-> 2-methyl-3-hydroxybutyryl-CoA  (intracellular)
   Genes: MetaCyc_GHYL_266_MONOMER or MetaCyc_GHYL_1005_MONOMER or MetaCyc_GHYL_1207_MONOMER or MetaCyc_GHYL_1213_MONOMER or MetaCyc_GHYL_1309_MONOMER or MetaCyc_GHYL_2109_MONOMER or MetaCyc_GHYL_2151_MONOMER or MetaCyc_GHYL_2442_MONOMER or MetaCyc_GHYL_2490_MONOMER or MetaCyc_GHYL_3616_MONOMER or MetaCyc_GHYL_3710_MONOMER or MetaCyc_GHYL_4084_MONOMER

75. 3-methyl-2-oxobutanoate:NAD+ oxidoreductase (CoA-mehtylpropanoylating), EC 1.2.1.25
   CoA + 3-methyl-2-oxobutanoate + NAD(+) <-> NADH(2-) + CO(2) + isobutyryl-CoA  (intracellular)

76. MNXR61463_i, EC 1.2.4.4
   H(+) + 3-methyl-2-oxobutanoate + an [apo BCAA dehydrogenase E2 protein] N6-lipoyl-L-lysine <-> an [apo BCAA dehydrogenase E2 protein] N6-S-[2-methylpropanoyl]dihydrolipoyl-L-lysine + CO(2)  (intracellular)

77. MNXR19382_i, EC 2.3.1.168
   isobutyryl-CoA + an [apo BCAA dehydrogenase E2 protein] N6-dihydrolipoyl-L-lysine <-> an [apo BCAA dehydrogenase E2 protein] N6-S-[2-methylpropanoyl]dihydrolipoyl-L-lysine + CoA  (intracellular)

78. MNXR24053_i
   CO(2) + Cl(-) + protoanemonin <-> (2-chloro-5-oxo-2,5-dihydro-2-furyl)acetate  (intracellular)

79. MNXR13050_i
   H2O + (2-chloro-5-oxo-2,5-dihydro-2-furyl)acetate <-> 2 H(+) + Cl(-) + maleylacetate  (intracellular)

80. MNXR20884_i
   H(+) + 2-oxo-2H-pyran-4,6-dicarboxylate + Cl(-) <-> 6-chloro-2-hydroxy-4-carboxymuconate-6-semialdehyde  (intracellular)

81. MNXR20883_i, EC 1.13.11.8
   H(+) + 6-chloro-2-hydroxy-4-carboxymuconate-6-semialdehyde <-> dioxygen + 5-chloroprotocatechuate  (intracellular)
   Genes: MetaCyc_GHYL_3746_MONOMER or MetaCyc_GHYL_3684_MONOMER or MetaCyc_GHYL_3685_MONOMER or MetaCyc_GHYL_3747_MONOMER

82. benzoyl-CoA,NADPH:oxygen oxidoreductase (2,3-hydroxylating), EC 1.14.12.21
   H(+) + benzoyl-CoA + dioxygen + NADPH <-> 2,3-dihydroxy-2,3-dihydrobenzoyl-CoA(4-) + NADP(+)  (intracellular)
   Genes: MetaCyc_GHYL_3709_MONOMER

83. MNXR37353_i, EC 4.1.2.44
   H(+) + H2O + 2,3-dihydroxy-2,3-dihydrobenzoyl-CoA(4-) <-> formate + 3,4-dehydroadipyl-CoA semialdehyde  (intracellular)
   Genes: MetaCyc_GHYL_3707_MONOMER

84. MNXR62274_i, EC 1.2.1.77
   H2O + NADP(+) + 3,4-dehydroadipyl-CoA semialdehyde <-> 2 H(+) + NADPH + cis-3,4-dehydroadipyl-CoA  (intracellular)
   Genes: MetaCyc_GHYL_3704_MONOMER

85. MNXR63202_i
   2 H(+) + 2,3-didehydroadipoyl-CoA <-> cis-3,4-dehydroadipyl-CoA  (intracellular)

86. Formyl-L-methionyl peptide amidohydrolase, EC 3.5.1.88
   H2O + formyl-L-methionyl peptide <-> H(+) + formate + methionyl peptide  (intracellular)
   Genes: MetaCyc_GHYL_355_MONOMER or MetaCyc_GHYL_1910_MONOMER

87. GTP 7,8-8,9-dihydrolase, EC 3.5.4.16
   H2O + GTP <-> H(+) + formate + 7,8-dihydroneopterin 3'-triphosphate(4-)  (intracellular)
   Genes: MetaCyc_GHYL_1857_MONOMER

88. glycinamide ribonucleotide transformylase, EC 2.1.2.-
   H(+) + N(2)-formyl-N(1)-(5-phospho-D-ribosyl)glycinamide(2-) + ADP + phosphate <-> ATP + formate + N(1)-(5-phospho-D-ribosyl)glycinamide(1-)  (intracellular)
   Genes: MetaCyc_GHYL_748_MONOMER

89. MNXR63351_i
   2 H(+) + H2O + dioxygen + 4-Imidazolone-5-propanoate <-> NH4(+) + formate + 4-oxoglutaramate  (intracellular)

90. MNXR22864_i
   H2O + formyl-isoglutamine <-> formate + L-isoglutamine  (intracellular)

91. MNXR57577_i, EC 4.1.99.17
   3 H(+) + 5'-deoxyadenosine + formate + L-methionine zwitterion + 4-amino-2-methyl-5-phosphonatomethylpyrimidine(2-) + carbon monoxide <-> S-adenosyl-L-methionine + 5-amino-1-(5-phosphonato-D-ribosyl)imidazol-3-ium  (intracellular)
   Genes: MetaCyc_GHYL_2467_MONOMER

92. MNXR17541_i, EC 2.1.1.-
   H(+) + S-adenosyl-L-homocysteine + cobalt-precorrin-7 <-> S-adenosyl-L-methionine + cobalt-precorrin-6B  (intracellular)

93. MNXR1262_i
   H(+) + cobalt-precorrin-6A + NADPH <-> cobalt-precorrin-6B + NADP(+)  (intracellular)

94. protein-dithiol:NADP+ oxidoreductase, EC 1.8.1.8
   H(+) + [protein]-disulfide + NADPH <-> [protein]-dithiol + NADP(+)  (intracellular)
   Genes: MetaCyc_GHYL_2044_MONOMER

95. primary_alcohol:NADP+ oxidoreductase, EC 1.1.1.2, 1.1.1.71
   H(+) + aldehyde + NADPH <-> NADP(+) + a primary alcohol  (intracellular)
   Genes: MetaCyc_GHYL_894_MONOMER or MetaCyc_GHYL_1245_MONOMER or MetaCyc_GHYL_2207_MONOMER or MetaCyc_GHYL_2787_MONOMER or MetaCyc_GHYL_3695_MONOMER

96. MNXR37387_i, EC 1.1.2.8
   a primary alcohol + 2 an oxidized cytochrome c550 <-> aldehyde + 2 a reduced cytochrome c550  (intracellular)
   Genes: MetaCyc_GHYL_894_MONOMER or MetaCyc_GHYL_1245_MONOMER or MetaCyc_GHYL_2207_MONOMER or MetaCyc_GHYL_2787_MONOMER or MetaCyc_GHYL_3695_MONOMER

97. Alkanal,reduced-FMN:oxygen oxidoreductase (1-hydroxylating, luminescing), EC 1.14.14.3
   2 H(+) + H2O + hnu + flavin mononucleotide + fatty acid anion <-> FMNH2 + aldehyde + dioxygen  (intracellular)
   Genes: MetaCyc_GHYL_60_MONOMER or MetaCyc_GHYL_861_MONOMER

98. alcohol:azurin oxidoreductase, EC 1.1.9.1
   a primary alcohol + an oxidized azurin <-> aldehyde + a reduced azurin  (intracellular)
   Genes: MetaCyc_GHYL_894_MONOMER or MetaCyc_GHYL_1245_MONOMER or MetaCyc_GHYL_2207_MONOMER or MetaCyc_GHYL_2787_MONOMER or MetaCyc_GHYL_3695_MONOMER

99. MNXR37386_i, EC 1.1.2.7
   2 an oxidized cytochrome cL + a primary alcohol <-> 2 a reduced cytochrome cL + aldehyde  (intracellular)
   Genes: MetaCyc_GHYL_894_MONOMER or MetaCyc_GHYL_1245_MONOMER or MetaCyc_GHYL_1838_MONOMER or MetaCyc_GHYL_2207_MONOMER or MetaCyc_GHYL_2787_MONOMER or MetaCyc_GHYL_3151_MONOMER or MetaCyc_GHYL_3695_MONOMER

100. MNXR22524_i, EC 1.1.2.7
   2 H(+) + 2 a reduced cytochrome cL + formaldehyde <-> 2 an oxidized cytochrome cL + methanol  (intracellular)
   Genes: MetaCyc_GHYL_1838_MONOMER or MetaCyc_GHYL_3151_MONOMER

101. methanol:hydrogen-peroxide oxidoreductase, EC 1.11.1.21, 1.11.1.6, 1.11.1.7
   2 H2O + formaldehyde <-> methanol + hydrogen peroxide  (intracellular)
   Genes: Lcho_4379 or Lcho_0281

102. methane,NADPH:oxygen oxidoreductase (hydroxylating), EC 1.14.13.25, 1.14.18.3
   H(+) + dioxygen + NADPH + methane <-> methanol + H2O + NADP(+)  (intracellular)
   Genes: MetaCyc_GHYL_3407_MONOMER

103. MNXR21002_i, EC 3.1.1.1
   H(+) + methanol + indole-3-acetate <-> methyl indole-3-acetate + H2O  (intracellular)
   Genes: MetaCyc_GHYL_798_MONOMER or MetaCyc_GHYL_4432_MONOMER

104. MNXR62209_i, EC 3.1.1.1
   H2O + methyl (-)-jasmonate <-> H(+) + methanol + jasmonate  (intracellular)
   Genes: MetaCyc_GHYL_798_MONOMER or MetaCyc_GHYL_4432_MONOMER

105. MNXR24752_i, EC 3.1.1.1
   H(+) + methanol + salicylate <-> methyl salicylate + H2O  (intracellular)
   Genes: MetaCyc_GHYL_798_MONOMER or MetaCyc_GHYL_4432_MONOMER

106. MNXR21513_i, EC 3.1.1.85
   H(+) + a pimelyl-[acp] + methanol <-> a pimelyl-[acp] methyl ester + H2O  (intracellular)

107. MNXR21512_i, EC 1.3.1.10
   H(+) + an enoylpimelyl-[acp] methyl ester + NADPH <-> a pimelyl-[acp] methyl ester + NADP(+)  (intracellular)

108. MNXR63197_i
   H(+) + 3-oxo-3-phenylpropionyl-CoA + NADPH <-> 3-hydroxy-3-phenylpropionyl-CoA + NADP(+)  (intracellular)

109. MNXR22491_i
   H2O + (E)-cinnamoyl-CoA(4-) <-> 3-hydroxy-3-phenylpropionyl-CoA  (intracellular)

110. MNXR64075_i, EC 1.1.1.100
   H(+) + a cis,cis-delta11,23-3-oxo-C42:2-[acp] + NADPH <-> a cis,cis-delta11,23-3-hydroxyC42:2-[acp] + NADP(+)  (intracellular)
   Genes: MetaCyc_GHYL_616_MONOMER

111. MNXR23874_i, EC 1.1.1.100
   H(+) + NADPH + a 3-oxo-dodecanoyl-[acp] <-> a (R)-3-hydroxydodecanoyl-[acp] + NADP(+)  (intracellular)
   Genes: MetaCyc_GHYL_616_MONOMER

112. MNXR23875_i, EC 4.2.1.59
   H2O + a trans dodec-2-enoyl-[acp] <-> a (R)-3-hydroxydodecanoyl-[acp]  (intracellular)

113. MNXR64058_i, EC 1.1.1.100
   H(+) + a cis,cis-delta5,17-3-oxo-C36:2-[acp] + NADPH <-> a cis,cis-delta5,17-3-hydroxyC36:2[acp] + NADP(+)  (intracellular)
   Genes: MetaCyc_GHYL_616_MONOMER

114. MNXR64025_i, EC 1.1.1.100
   H(+) + a cis,cis-delta17,35-3-oxo-C54:2-[acp] + NADPH <-> a cis,cis-delta17,35-3-hydroxyC54:2-[acp] + NADP(+)  (intracellular)
   Genes: MetaCyc_GHYL_616_MONOMER

115. MNXR23871_i, EC 1.1.1.100
   H(+) + NADPH + a 3-oxo-decanoyl-[acp] <-> NADP(+) + an (R)-3-hydroxydecanoyl-[acp]  (intracellular)
   Genes: MetaCyc_GHYL_616_MONOMER

116. MNXR20342_i, EC 4.2.1.59
   H2O + a trans-Δ2-decenoyl-[acp] <-> an (R)-3-hydroxydecanoyl-[acp]  (intracellular)

117. MNXR64037_i, EC 1.1.1.100
   H(+) + a cis,cis-delta9,21-3-oxo-C40:2-[acp] + NADPH <-> a cis,cis-delta9,21-3-hydroxyC40:2-[acp] + NADP(+)  (intracellular)
   Genes: MetaCyc_GHYL_616_MONOMER

118. MNXR23868_i, EC 1.1.1.100
   H(+) + NADPH + a 3-oxo-octanoyl-[acp] <-> a (R)-3-hydroxyoctanoyl-[acp] + NADP(+)  (intracellular)
   Genes: MetaCyc_GHYL_616_MONOMER

119. MNXR20007_i, EC 4.2.1.59
   H2O + a trans oct-2-enoyl-[acp] <-> a (R)-3-hydroxyoctanoyl-[acp]  (intracellular)

120. MNXR24442_i, EC 1.1.1.100
   NADPH + a 3-oxo-behenoyl-[acp] <-> NADP(+) + a (R)-3-hydroxybehenoyl-[acp]  (intracellular)
   Genes: MetaCyc_GHYL_616_MONOMER

121. MNXR24505_i, EC 4.2.1.-
   H2O + a trans-docos-2-enoyl-[acp] <-> a (R)-3-hydroxybehenoyl-[acp]  (intracellular)

122. MNXR64011_i, EC 1.1.1.100
   H(+) + a cis,cis-delta13,31-3-oxo-C50:2-[acp] + NADPH <-> a cis,cis-delta13,31-3-hydroxy C50:2-[acp] + NADP(+)  (intracellular)
   Genes: MetaCyc_GHYL_616_MONOMER

123. MNXR32099_i, EC 1.3.1.54
   H(+) + NADPH + precorrin-6A <-> NADP(+) + precorrin-6B  (intracellular)

124. MNXR24130_i, EC 1.1.1.100
   H(+) + a 3-oxo-cis-Δ5-dodecenoyl-[acp] + NADPH <-> a 3R-hydroxy cis Δ5-dodecenoyl-[acp] + NADP(+)  (intracellular)
   Genes: MetaCyc_GHYL_616_MONOMER

125. MNXR24131_i, EC 4.2.1.59
   a trans-Δ3-cis-Δ5-dodecenoyl-[acp] + H2O <-> a 3R-hydroxy cis Δ5-dodecenoyl-[acp]  (intracellular)
   Genes: MetaCyc_GHYL_2885_MONOMER

126. MNXR23878_i, EC 1.1.1.100
   H(+) + NADPH + a 3-oxo-myristoyl-[acp] <-> NADP(+) + an (3R)-3-hydroxymyristoyl-[acp]  (intracellular)
   Genes: MetaCyc_GHYL_616_MONOMER

127. MNXR38093_i, EC 2.3.1.191
   H(+) + UDP-2,3-bis(3-hydroxytetradecanoyl)-D-glucosamine(2-) + holo-[acyl-carrier protein] <-> UDP-3-O-[(3R)-3-hydroxytetradecanoyl]-D-glucosamine(1-) + an (3R)-3-hydroxymyristoyl-[acp]  (intracellular)
   Genes: MetaCyc_GHYL_2886_MONOMER

128. MNXR38095_i, EC 2.3.1.129
   UDP-N-acetyl-alpha-D-glucosamine(2-) + an (3R)-3-hydroxymyristoyl-[acp] <-> UDP-3-O-[(3R)-3-hydroxytetradecanoyl]-N-acetyl-alpha-D-glucosamine + holo-[acyl-carrier protein]  (intracellular)
   Genes: MetaCyc_GHYL_2884_MONOMER

129. MNXR37202_i, EC 2.3.1.-
   (KDO)2-(palmitoleoyl-myristoyl)-lipid A + holo-[acyl-carrier protein] <-> a myristoyl-[acp] + (KDO)2-(palmitoleoyl)-lipid IVA  (intracellular)

130. MNXR37201_i, EC 2.3.1.-
   holo-[acyl-carrier protein] + Kdo2-lipid A(6-) <-> (KDO)2-(lauroyl)-lipid IVA + a myristoyl-[acp]  (intracellular)
   Genes: MetaCyc_GHYL_127_MONOMER or MetaCyc_GHYL_128_MONOMER

131. MNXR63797_i, EC 2.3.1.41
   H(+) + a myristoyl-[acp] + malonyl-CoA <-> CoA + CO(2) + a 3-oxo-palmitoyl-[acp]  (intracellular)
   Genes: MetaCyc_GHYL_614_MONOMER or MetaCyc_GHYL_618_MONOMER

132. MNXR23882_i, EC 1.1.1.100
   H(+) + NADPH + a 3-oxo-palmitoyl-[acp] <-> an (R)-3-hydroxypalmitoyl-[acp] + NADP(+)  (intracellular)
   Genes: MetaCyc_GHYL_616_MONOMER

133. MNXR20008_i, EC 4.2.1.59
   H2O + a trans hexadecenoyl-[acp] <-> an (R)-3-hydroxypalmitoyl-[acp]  (intracellular)

134. MNXR64052_i, EC 1.1.1.100
   H(+) + a cis-delta7-3-oxo-C26:1-[acp] + NADPH <-> a cis-delta7-3-hydroxyC26:1-[acp] + NADP(+)  (intracellular)
   Genes: MetaCyc_GHYL_616_MONOMER

135. MNXR64073_i, EC 1.1.1.100
   H(+) + a cis,cis-delta9,27-3-oxo-C46:2-[acp] + NADPH <-> a cis,cis-delta9,27-3-hydroxyC46:2-[acp] + NADP(+)  (intracellular)
   Genes: MetaCyc_GHYL_616_MONOMER

136. MNXR64065_i, EC 1.1.1.100
   H(+) + a cis,cis-delta15,27-3-oxo-C46:2-[acp] + NADPH <-> a cis,cis-delta15,27-3-hydroxyC46:2-[acp] + NADP(+)  (intracellular)
   Genes: MetaCyc_GHYL_616_MONOMER

137. MNXR64059_i, EC 1.1.1.100
   H(+) + a cis,cis-delta19,37-3-oxo-C56:2-[acp] + NADPH <-> a cis,cis-delta19,37-3-hydroxy-C56:2-[acp] + NADP(+)  (intracellular)
   Genes: MetaCyc_GHYL_616_MONOMER

138. MNXR64051_i, EC 1.1.1.100
   H(+) + a cis-delta15-3-oxo-C34:1-[acp] + NADPH <-> a cis-delta15-3-hydroxyC34:1-[acp] + NADP(+)  (intracellular)
   Genes: MetaCyc_GHYL_616_MONOMER

139. MNXR64039_i, EC 1.1.1.100
   H(+) + a cis-delta13-3-oxo-C32:1-[acp] + NADPH <-> a cis-delta13-3-hydroxyC32:1-[acp] + NADP(+)  (intracellular)
   Genes: MetaCyc_GHYL_616_MONOMER

140. MNXR23888_i, EC 1.1.1.100
   H(+) + a 3-oxo-petroslinoyl-[acp] + NADPH <-> a (R)-3-hydroxypetroselinoyl-[acp] + NADP(+)  (intracellular)
   Genes: MetaCyc_GHYL_616_MONOMER